Cardiolipin Biosynthesis CL(14:0/i-15:0/i-16:0/i-18:0) (SMP0203497)

Organism: Homo sapiens
Category: Metabolite Pathway / Metabolic

Description:
Cardiolipin (CL) is an important component of the inner mitochondrial membrane where it constitutes about 20% of the total lipid composition. It is essential for the optimal function of numerous enzymes that are involved in mitochondrial energy metabolism (Wikipedia). Cardiolipin biosynthesis occurs mainly in the mitochondria, but there also exists an alternative synthesis route for CDP-diacylglycerol that takes place in the endoplasmic reticulum. This second route may supplement this pathway. All membrane-localized enzymes are coloured dark green in the image. First, dihydroxyacetone phosphate (or glycerone phosphate) from glycolysis is used by the cytosolic enzyme glycerol-3-phosphate dehydrogenase [NAD(+)] to synthesize sn-glycerol 3-phosphate. Second, the mitochondrial outer membrane enzyme glycerol-3-phosphate acyltransferase esterifies an acyl-group to the sn-1 position of sn-glycerol 3-phosphate to form 1-acyl-sn-glycerol 3-phosphate (lysophosphatidic acid or LPA). Third, the enzyme 1-acyl-sn-glycerol-3-phosphate acyltransferase converts LPA into phosphatidic acid (PA or 1,2-diacyl-sn-glycerol 3-phosphate) by esterifying an acyl-group to the sn-2 position of the glycerol backbone. PA is then transferred to the inner mitochondrial membrane to continue cardiolipin synthesis. Fourth, magnesium-dependent phosphatidate cytidylyltransferase catalyzes the conversion of PA into CDP-diacylglycerol. Fifth, CDP-diacylglycerol--glycerol-3-phosphate 3-phosphatidyltransferase synthesizes phosphatidylglycerophosphate (PGP). Sixth, phosphatidylglycerophosphatase and protein-tyrosine phosphatase dephosphorylates PGP to form phosphatidylglycerol (PG). Last, cardiolipin synthase catalyzes the synthesis of cardiolipin by transferring a phosphatidyl group from a second CDP-diacylglycerol to PG. It requires a divalent metal cation cofactor.

Proteins:
Glycerol-3-phosphate dehydrogenase [NAD(+)], cytoplasmic (GPD1, P21695); 1-Acyl-sn-glycerol-3-phosphate acyltransferase epsilon (AGPAT5, Q9NUQ2); Phosphatidate cytidylyltransferase 2 (CDS2, O95674); CDP-diacylglycerol--glycerol-3-phosphate 3-phosphatidyltransferase, mitochondrial (PGS1, Q32NB8); Phosphatidylglycerophosphatase and protein-tyrosine phosphatase 1 (PTPMT1, Q8WUK0); Cardiolipin synthase (CRLS1, Q9UJA2); Glycerol-3-phosphate acyltransferase

Genes in the diagram:
GPAM

Metabolites:
CDP-DG(i-16:0/i-18:0); Coenzyme A; Cytidine monophosphate; Cytidine triphosphate; Dihydroxyacetone phosphate; Glycerol 3-phosphate; Hydrogen Ion; Isopentadecanoyl-CoA; LysoPA(14:0/0:0); NAD; NADH; PA(14:0/i-15:0); PG(16:0/16:0); Phosphate; Pyrophosphate; Tetradecanoyl-CoA ; Water

Reactions among these elements:
1. Dihydroxyacetone phosphate + NADH => Glycerol 3-phosphate + NAD; catalysed by Glycerol-3-phosphate dehydrogenase [NAD(+)], cytoplasmic (GPD1)
2. Tetradecanoyl-CoA  + Glycerol 3-phosphate => Coenzyme A + LysoPA(14:0/0:0); catalysed by Glycerol-3-phosphate acyltransferase (GPAM), glycerol-3-phosphate acyltransferase

References:
PMID 16678169, PMID 21173190, PMID 22409430, PMID 16460752, PMID 24549054, PMID 7772607, PMID 14702039, PMID 17974005